Folate biosynthesis in Eubacterium saphenum ATCC 49989
Subsystem of EMBL GEMs Eubacterium saphenum ATCC 49989, a genome-scale metabolic model of Eubacterium saphenum ATCC 49989. It holds 3 reactions.
The model file names no subsystems; reactions are grouped by the subsystem or pathway that their identifiers have in BiGG, VMH, KEGG or MetaCyc, so a group may be only a fragment of its pathway.

1. Dihydroneopterin aldolase
   Dihydroneopterin -> Glycolaldehyde + 2 Amino 4 hydroxy 6 hydroxymethyl 7 8 dihydropteridine  (cytosol)

2. Dihydropteroate synthase
   4-Aminobenzoate + 2 Amino 4 hydroxy 6 hydroxymethyl 7 8 dihydropteridine -> Dihydropteroate + H2O  (cytosol)

3. PABB, EC 2.6.1.85
   Chorismate + Ammonium -> 4-amino-4-deoxychorismate + H2O  (cytosol)